# Biosynthesis of amino acids - Chlamydia trachomatis E/SotonE4
KEGG pathway ctre01230
Organism: Chlamydia trachomatis E/SotonE4 (Prokaryotes > Bacteria > Chlamydiota > Chlamydia)
Derived from the reference map by orthology, which does not show that the pathway is active here.
Class: Pathway map

This map presents a modular architecture of the biosynthesis pathways of twenty amino acids, which may be viewed as consisting of the core part and its extensions. The core part is the KEGG module for conversion of three-carbon compounds from glyceraldehyde-3P to pyruvate, together with the pathways around serine and glycine. This KEGG module is the most conserved one in the KEGG MODULE database and is found in almost all the completely sequenced genomes. The extensions are the pathways containing the reaction modules RM001, RM033, RM032, and RM002 for biosynthesis of branched-chain amino acids (left) and basic amino acids (bottom), and the pathways for biosynthesis of histidine and aromatic amino acids (top right). It is interesting to note that the so-called essential amino acids that cannot be synthesized in human and other organisms generally appear in these extensions. Furthermore, the bottom extension of basic amino acids appears to be most divergent containing multiple pathways for lysine biosynthesis and multiple gene sets for arginine biosynthesis.

## Shikimate pathway, phosphoenolpyruvate + erythrose-4P => chorismate (module M00022, complete in this genome)
1. Phosphoenolpyruvate + D-Erythrose 4-phosphate => 2-Dehydro-3-deoxy-D-arabino-heptonate 7-phosphate. Phosphoenolpyruvate + D-Erythrose 4-phosphate + H2O <=> 2-Dehydro-3-deoxy-D-arabino-heptonate 7-phosphate + Orthophosphate (R01826, EC 2.5.1.54). Catalysed by 3-deoxy-7-phosphoheptulonate synthase: SOTONE4_00401.
2. 2-Dehydro-3-deoxy-D-arabino-heptonate 7-phosphate => 3-Dehydroquinate. 2-Dehydro-3-deoxy-D-arabino-heptonate 7-phosphate <=> 3-Dehydroquinate + Orthophosphate (R03083, EC 4.2.3.4). Catalysed by 3-dehydroquinate synthase: SOTONE4_00388.
3. 3-Dehydroquinate => 3-Dehydroshikimate. 3-Dehydroquinate <=> 3-Dehydroshikimate + H2O (R03084, EC 4.2.1.10). Catalysed by 3-dehydroquinate dehydratase / shikimate dehydrogenase: SOTONE4_00389.
4. 3-Dehydroshikimate => Shikimate. Shikimate + NADP+ <=> 3-Dehydroshikimate + NADPH + H+ (R02413, EC 1.1.1.25). Catalysed by 3-dehydroquinate dehydratase / shikimate dehydrogenase: SOTONE4_00389.
5. Shikimate => Shikimate 3-phosphate. ATP + Shikimate <=> ADP + Shikimate 3-phosphate (R02412, EC 2.7.1.71). Catalysed by shikimate kinase: SOTONE4_00386.
6. Shikimate 3-phosphate => 5-O-(1-Carboxyvinyl)-3-phosphoshikimate. Phosphoenolpyruvate + Shikimate 3-phosphate <=> Orthophosphate + 5-O-(1-Carboxyvinyl)-3-phosphoshikimate (R03460, EC 2.5.1.19). Catalysed by 3-phosphoshikimate 1-carboxyvinyltransferase: SOTONE4_00385.
7. 5-O-(1-Carboxyvinyl)-3-phosphoshikimate => Chorismate. 5-O-(1-Carboxyvinyl)-3-phosphoshikimate <=> Chorismate + Orthophosphate (R01714, EC 4.2.3.5). Catalysed by chorismate synthase: SOTONE4_00387.

## Glycolysis, core module involving three-carbon compounds (module M00002, complete in this genome)
1. Glycerone phosphate <=> D-Glyceraldehyde 3-phosphate. D-Glyceraldehyde 3-phosphate <=> Glycerone phosphate (R01015, EC 5.3.1.1). Catalysed by triosephosphate isomerase (TIM): SOTONE4_00342.
2. D-Glyceraldehyde 3-phosphate <=> 3-Phospho-D-glyceroyl phosphate. D-Glyceraldehyde 3-phosphate + Orthophosphate + NAD+ <=> 3-Phospho-D-glyceroyl phosphate + NADH + H+ (R01061, EC 1.2.1.12). Catalysed by glyceraldehyde 3-phosphate dehydrogenase (phosphorylating): SOTONE4_00536.
3. 3-Phospho-D-glyceroyl phosphate <=> 3-Phospho-D-glycerate. ATP + 3-Phospho-D-glycerate <=> ADP + 3-Phospho-D-glyceroyl phosphate (R01512, EC 2.7.2.3). Catalysed by phosphoglycerate kinase: SOTONE4_00736.
4. 3-Phospho-D-glycerate <=> 2-Phospho-D-glycerate. 2-Phospho-D-glycerate <=> 3-Phospho-D-glycerate (R01518, EC 5.4.2.11). Catalysed by 2,3-bisphosphoglycerate-dependent phosphoglycerate mutase: SOTONE4_00766.
5. 2-Phospho-D-glycerate <=> Phosphoenolpyruvate. 2-Phospho-D-glycerate <=> Phosphoenolpyruvate + H2O (R00658, EC 4.2.1.11). Catalysed by enolase 1/2/3: SOTONE4_00619.
6. Phosphoenolpyruvate => Pyruvate. ATP + Pyruvate <=> ADP + Phosphoenolpyruvate (R00200, EC 2.7.1.40). Catalysed by pyruvate kinase: SOTONE4_00347.

## Pentose phosphate pathway, non-oxidative phase, fructose-6P => ribose-5P (module M00007, complete in this genome)
1. D-Fructose 6-phosphate + D-Glyceraldehyde 3-phosphate <=> D-Erythrose 4-phosphate + D-Xylulose 5-phosphate (R01067, EC 2.2.1.1). Catalysed by transketolase: SOTONE4_00801.
2. D-Erythrose 4-phosphate + D-Fructose 6-phosphate <=> Sedoheptulose 7-phosphate + D-Glyceraldehyde 3-phosphate. Sedoheptulose 7-phosphate + D-Glyceraldehyde 3-phosphate <=> D-Erythrose 4-phosphate + D-Fructose 6-phosphate (R08575, EC 2.2.1.2). Catalysed by transaldolase: SOTONE4_00321.
3. Sedoheptulose 7-phosphate + D-Glyceraldehyde 3-phosphate <=> D-Ribose 5-phosphate + D-Xylulose 5-phosphate (R01641, EC 2.2.1.1). Catalysed by transketolase: SOTONE4_00801.
4. D-Xylulose 5-phosphate <=> D-Ribulose 5-phosphate. D-Ribulose 5-phosphate <=> D-Xylulose 5-phosphate (R01529, EC 5.1.3.1). Catalysed by ribulose-phosphate 3-epimerase: SOTONE4_00123.
5. D-Ribulose 5-phosphate <=> D-Ribose 5-phosphate. D-Ribose 5-phosphate <=> D-Ribulose 5-phosphate (R01056, EC 5.3.1.6). Catalysed by ribose 5-phosphate isomerase A: SOTONE4_00219.

## Lysine biosynthesis, DAP aminotransferase pathway, aspartate => lysine (module M00527, partly present)
1. L-Aspartate => 4-Phospho-L-aspartate. ATP + L-Aspartate <=> ADP + 4-Phospho-L-aspartate (R00480, EC 2.7.2.4). Catalysed by aspartate kinase: SOTONE4_00381.
2. 4-Phospho-L-aspartate => L-Aspartate 4-semialdehyde. L-Aspartate 4-semialdehyde + Orthophosphate + NADP+ <=> 4-Phospho-L-aspartate + NADPH + H+ (R02291, EC 1.2.1.11). Catalysed by aspartate-semialdehyde dehydrogenase: SOTONE4_00382.
3. L-Aspartate 4-semialdehyde => (2S,4S)-4-Hydroxy-2,3,4,5-tetrahydrodipicolinate. L-Aspartate 4-semialdehyde + Pyruvate <=> (2S,4S)-4-Hydroxy-2,3,4,5-tetrahydrodipicolinate + H2O (R10147, EC 4.3.3.7). Catalysed by 4-hydroxy-tetrahydrodipicolinate synthase: SOTONE4_00380.
4. (2S,4S)-4-Hydroxy-2,3,4,5-tetrahydrodipicolinate => 2,3,4,5-Tetrahydrodipicolinate. 2,3,4,5-Tetrahydrodipicolinate + NAD+ + H2O <=> (2S,4S)-4-Hydroxy-2,3,4,5-tetrahydrodipicolinate + NADH + H+ (R04198, EC 1.17.1.8). Catalysed by 4-hydroxy-tetrahydrodipicolinate reductase: SOTONE4_00383. Alternatively: 2,3,4,5-Tetrahydrodipicolinate + NADP+ + H2O <=> (2S,4S)-4-Hydroxy-2,3,4,5-tetrahydrodipicolinate + NADPH + H+ (R04199, EC 1.17.1.8). Catalysed by 4-hydroxy-tetrahydrodipicolinate reductase: SOTONE4_00383.
5. 2,3,4,5-Tetrahydrodipicolinate => LL-2,6-Diaminoheptanedioate. LL-2,6-Diaminoheptanedioate + 2-Oxoglutarate <=> 2,3,4,5-Tetrahydrodipicolinate + L-Glutamate + H2O (R07613, EC 2.6.1.83). Catalysed by LL-diaminopimelate aminotransferase: SOTONE4_00410.
6. LL-2,6-Diaminoheptanedioate <=> meso-2,6-Diaminoheptanedioate (R02735, EC 5.1.1.7). Catalysed by diaminopimelate epimerase: SOTONE4_00454.
7. meso-2,6-Diaminoheptanedioate => L-Lysine. Reaction R00451. No gene is listed for this step.

## Further reactions
Indoleglycerol phosphate => L-Tryptophan. L-Serine + Indoleglycerol phosphate <=> L-Tryptophan + D-Glyceraldehyde 3-phosphate + H2O (R02722, EC 4.2.1.20). Catalysed by tryptophan synthase alpha chain: SOTONE4_00173; tryptophan synthase beta chain: SOTONE4_00172.
D-Fructose 6-phosphate <=> D-Fructose 1,6-bisphosphate. ATP + D-Fructose 6-phosphate <=> ADP + D-Fructose 1,6-bisphosphate (R00756, EC 2.7.1.11). Catalysed by 6-phosphofructokinase 1: SOTONE4_00209.
D-Fructose 1,6-bisphosphate <=> D-Glyceraldehyde 3-phosphate. D-Fructose 1,6-bisphosphate <=> Glycerone phosphate + D-Glyceraldehyde 3-phosphate (R01068, EC 4.1.2.13). Catalysed by fructose-bisphosphate aldolase, class I: SOTONE4_00221.
Phenylpyruvate => L-Phenylalanine. L-Phenylalanine + 2-Oxoglutarate <=> Phenylpyruvate + L-Glutamate (R00694, EC 2.6.1.1). Catalysed by aspartate aminotransferase: SOTONE4_00674.
3-(4-Hydroxyphenyl)pyruvate => L-Tyrosine. L-Tyrosine + 2-Oxoglutarate <=> 3-(4-Hydroxyphenyl)pyruvate + L-Glutamate (R00734, EC 2.6.1.1). Catalysed by aspartate aminotransferase: SOTONE4_00674.
L-Aspartate <=> Oxaloacetate. L-Aspartate + 2-Oxoglutarate <=> Oxaloacetate + L-Glutamate (R00355, EC 2.6.1.1). Catalysed by aspartate aminotransferase: SOTONE4_00674.
Glycine <=> L-Serine. 5,10-Methylenetetrahydrofolate + Glycine + H2O <=> Tetrahydrofolate + L-Serine (R00945, EC 2.1.2.1). Catalysed by glycine hydroxymethyltransferase: SOTONE4_00456.

## Modules complete in this genome
Shikimate pathway, phosphoenolpyruvate + erythrose-4P => chorismate (M00022)
Glycolysis, core module involving three-carbon compounds (M00002)
Pentose phosphate pathway, non-oxidative phase, fructose-6P => ribose-5P (M00007)
